iMF217_v2 (mfondi/CDKL5_recombinant_production): Biotin metabolism
Organism: an organism or community that the file does not name
5 reactions and 5 genes.
The model file names no subsystems; reactions are grouped by the subsystem or pathway that their identifiers have in BiGG, VMH, KEGG or MetaCyc, so a group may be only a fragment of its pathway.

1. 6-Carboxyhexanoyl-CoA:L-alanine C-carboxyhexanoyltransferase (rxn02297), EC 2.3.1.47
   L-Alanine + H+ + Pimeloyl-CoA ⇌ CoA + CO2 + 8-Amino-7-oxononanoate  (cytosol)
   Genes: PSHA_RS07885
   Note: KEGG_RID:R03210

2. S-Adenosyl-L-methionine:8-amino-7-oxononanoate aminotransferase (rxn02312), EC 2.6.1.62
   S-Adenosyl-L-methionine + 8-Amino-7-oxononanoate ⇌ 7-8-Diaminononanoate + S-Adenosyl-4-methylthio-2-oxobutanoate  (cytosol)
   Genes: PSHA_RS07895
   Note: KEGG_RID:R03231

3. 7,8-Diaminononanoate:carbon-dioxide cyclo-ligase (rxn02277), EC 6.3.3.3
   ATP + CO2 + 7-8-Diaminononanoate ⇌ ADP + Phosphate + 3 H+ + Dethiobiotin  (cytosol)
   Genes: PSHA_RS07875
   Note: KEGG_RID:R03182

4. dethiobiotin:sulfur sulfurtransferase (rxn14045), EC 2.8.1.6
   2 S-Adenosyl-L-methionine + 2 H+ + S + Dethiobiotin + 2 e- ⇌ 2 L-Methionine + BIOT + 2 5'-Deoxyadenosine  (cytosol)
   Genes: PSHA_RS07890

5. Biotin:CoA ligase (AMP-forming) (rxn00792), EC 6.2.1.11, 6.3.4.10, 6.3.4.11
   PPi + Biotinyl-5-AMP → ATP + H+ + BIOT  (cytosol)
   Genes: GapFill
   Note: KEGG_RID:R01074
PROTEIN_CLASS:6.2.1.11

Genes: PSHA_RS07885, PSHA_RS07875, PSHA_RS07895, GapFill, PSHA_RS07890